One subsystem of Model Exported from COBRA Toolbox (emilpaulitz/PCM), a genome-scale metabolic model of an organism or community that the file does not name: 16 reactions and 19 genes.

reaction | equation | compartment | EC | gene rule | PMID
L-arogenate:NADP+ oxidoreductase | Nicotinamide adenine dinucleotide phosphate + Arogenate -> Nicotinamide adenine dinucleotide phosphate - reduced + CO2, carbon dioxide + L-Tyrosine | chloroplast | 1.3.1.78 | ATN13_1G24570 | -
prephenate hydro-lyase (decarboxylating; phenylpyruvate-forming) | H+, proton + Prephenate <-> H2O, water + CO2, carbon dioxide + Phenylpyruvate | chloroplast | 4.2.1.91, 4.2.1.51 | ATN13_1G17170 or ATN13_2G27130 or ATN13_3G16940 or ATN13_5G29520 | -
chorismate pyruvate-lyase (amino-accepting; anthranilate-forming) | Ammonia + Chorismate <-> H2O, water + Pyruvate + H+, proton + Anthranilate | chloroplast | 4.1.3.27 | ATN13_5G56810 | -
(1S,2R)-1-C-(indol-3-yl)glycerol 3-phosphate D-glyceraldehyde-3-phosphate-lyase | Indoleglycerol phosphate <-> 2 H+, proton + Glyceraldehyde 3-phosphate + Indole | chloroplast | 4.2.1.20, 4.1.2.8 | (ATN13_3G50190 and ATN13_4G34200) or (ATN13_3G50190 and ATN13_5G53860) | -
N-(5-Phospho-beta-D-ribosyl)anthranilate ketol-isomerase | 3 H+, proton + N-(5-Phospho-D-ribosyl)anthranilate -> 1-(2-Carboxyphenylamino)-1-deoxy-D-ribulose 5-phosphate | chloroplast | 5.3.1.24 | ATN13_1G36330 or ATN13_5G14350 | -
1-(2-Carboxyphenylamino)-1-deoxy-D-ribulose-5-phosphate carboxy-lyase(cyclizing) | 1-(2-Carboxyphenylamino)-1-deoxy-D-ribulose 5-phosphate -> H2O, water + CO2, carbon dioxide + Indoleglycerol phosphate | chloroplast | 4.1.1.48 | - | -
L-serine hydro-lyase [adding 1-C-(indol-3-yl)glycerol 3-phosphate; L-tryptophan and glyceraldehyde-3-phosphate-forming] | Serine + Indoleglycerol phosphate -> H2O, water + L-Tryptophan + 2 H+, proton + Glyceraldehyde 3-phosphate | chloroplast | 4.2.1.20 | (ATN13_3G50190 and ATN13_4G34200) or (ATN13_3G50190 and ATN13_5G53860) | -
AGN dehydratase | H+, proton + Arogenate -> H2O, water + CO2, carbon dioxide + Phenylalanine | chloroplast | 4.2.1.91 | ATN13_1G17170 or ATN13_2G27130 or ATN13_3G16940 or ATN13_5G29520 | -
L-Phenylalanine:2-oxoglutarate aminotransferase | alpha-Ketoglutarate, 2-Oxoglutarate + Phenylalanine <-> Glutamate + Phenylpyruvate | chloroplast | 2.6.1.1, 2.6.1.9 | ATN13_2G22030 or ATN13_4G39090 | -
L-arogenate:2-oxoglutarate aminotransferase | alpha-Ketoglutarate, 2-Oxoglutarate + Arogenate <-> Glutamate + Prephenate | chloroplast | 2.6.1.79 | ATN13_2G22030 | -
Chorismate pyruvatemutase | Chorismate <-> Prephenate | chloroplast | 5.4.99.5 | ATN13_3G38100 | -
prephenate:NADP+ oxidoreductase(decarboxylating) | Nicotinamide adenine dinucleotide phosphate + H+, proton + Prephenate -> Nicotinamide adenine dinucleotide phosphate - reduced + CO2, carbon dioxide + 3-(4-Hydroxyphenyl)pyruvate | chloroplast | 1.3.1.13 | - | -
L-arogenate:2-oxoglutarate aminotransferase | Oxaloacetate + Arogenate <-> Aspartate + Prephenate | chloroplast | 2.6.1.57, 2.6.1.78 | At2g22250 | -
L-serine hydro-lyase (adding indole; L-tryptophan-forming) | Serine + Indole -> H2O, water + L-Tryptophan | chloroplast | 4.2.1.20 | (ATN13_3G50190 and ATN13_4G34200) or (ATN13_3G50190 and ATN13_5G53860) | -
N-(5-Phospho-D-ribosyl)anthranilate:pyrophosphate phosphoribosyl-transferase | Diphosphate, Pyrophosphate + N-(5-Phospho-D-ribosyl)anthranilate <-> Anthranilate + 5-Phosphoribosyl 1-pyrophosphate | chloroplast | 2.4.2.18 | ATN13_5G25710 | -
Chorismate pyruvate-lyase (amino-accepting) | Glutamine + Chorismate -> Pyruvate + Glutamate + H+, proton + Anthranilate | chloroplast | 4.1.3.27 | (At3g55870 and ATN13_2G28880 and ATN13_5G56810) or (At5g05730 and ATN13_2G28880 and ATN13_5G56810) | -

Subsystem: Phenylalanine, tyrosine and tryptophan biosynthesis